Organism: Klebsiella aerogenes
Category: Metabolite Pathway / Metabolic
Propagated by homology from SMP0653515

## Summary
The metabolism of 1-Acyl-sn-glycero-3-phosphoethanolamine compounds represents a tightly coordinated sequence of biosynthetic and degradative processes that connect lipid metabolism with central carbon pathways such as glycolysis. The pathway typically begins with the formation of glycerol 3-phosphate, generated through the NADPH-dependent reduction of dihydroxyacetone phosphate (DHAP) by glycerol-3-phosphate dehydrogenase, linking the lipid pathway to glycolytic intermediates. This glycerol 3-phosphate then serves as a foundational scaffold for phospholipid biosynthesis. In the first acylation step, glycerol-3-phosphate acyltransferase transfers an acyl group from a corresponding acyl-CoA (such as lauroyl-, myristoyl-, or palmitoyl-CoA) to the sn-1 position, producing a lysophosphatidic acid (LysoPA) species. A second acyl chain, typically unsaturated, is added at the sn-2 position by 1-acylglycerol-3-phosphate O-acyltransferase, forming a fully acylated phosphatidic acid (PA). This PA is then activated by CDP-diglyceride synthetase using cytidine triphosphate (CTP) to yield CDP-diacylglycerol (CDP-DG), a key intermediate in the biosynthesis of phospholipids. Through the action of phosphatidylserine synthase, L-serine is incorporated to form phosphatidylserine (PS), which is subsequently decarboxylated by phosphatidylserine decarboxylase to produce phosphatidylethanolamine (PE). This PE can then undergo N-acylation of its ethanolamine headgroup, catalyzed by phospholipase A1, which transfers an additional acyl group (often saturated) from an acyl-CoA to form 1-Acyl-sn-glycero-3-phosphoethanolamine (N-acyl-PE). At this point, the N-acyl-PE molecule may function as a membrane-associated signaling or structural lipid. However, it can also be routed back into central metabolism. Glycerophosphoryl diester phosphodiesterase hydrolyzes the compound to yield 1-acyl-sn-glycerol 3-phosphate, ethanolamine, and a proton. The liberated ethanolamine is further catabolized by ethanolamine ammonia-lyase, which converts it into acetaldehyde and ammonia. Acetaldehyde is then oxidized by acetaldehyde dehydrogenase in the presence of NAD⁺ and Coenzyme A to form acetyl-CoA, a core metabolic intermediate that feeds directly into the TCA cycle or glycolysis via the acetyl-CoA.

Pathway: 2-Acyl-sn-glycero-3-phosphoethanolamine (N-C14:0) metabolism (SMP0698031)